Cardiolipin Biosynthesis CL(16:1(9Z)/20:3(11Z,14Z,17Z)/18:1(9Z)/18:0) (SMP0210835)

Organism: Homo sapiens
Category: Metabolic

Summary
Cardiolipin (CL) is an important component of the inner mitochondrial membrane where it constitutes about 20% of the total lipid composition. It is essential for the optimal function of numerous enzymes that are involved in mitochondrial energy metabolism (Wikipedia). Cardiolipin biosynthesis occurs mainly in the mitochondria, but there also exists an alternative synthesis route for CDP-diacylglycerol that takes place in the endoplasmic reticulum. This second route may supplement this pathway. All membrane-localized enzymes are coloured dark green in the image. First, dihydroxyacetone phosphate (or glycerone phosphate) from glycolysis is used by the cytosolic enzyme glycerol-3-phosphate dehydrogenase [NAD(+)] to synthesize sn-glycerol 3-phosphate. Second, the mitochondrial outer membrane enzyme glycerol-3-phosphate acyltransferase esterifies an acyl-group to the sn-1 position of sn-glycerol 3-phosphate to form 1-acyl-sn-glycerol 3-phosphate (lysophosphatidic acid or LPA). Third, the enzyme 1-acyl-sn-glycerol-3-phosphate acyltransferase converts LPA into phosphatidic acid (PA or 1,2-diacyl-sn-glycerol 3-phosphate) by esterifying an acyl-group to the sn-2 position of the glycerol backbone. PA is then transferred to the inner mitochondrial membrane to continue cardiolipin synthesis. Fourth, magnesium-dependent phosphatidate cytidylyltransferase catalyzes the conversion of PA into CDP-diacylglycerol. Fifth, CDP-diacylglycerol--glycerol-3-phosphate 3-phosphatidyltransferase synthesizes phosphatidylglycerophosphate (PGP). Sixth, phosphatidylglycerophosphatase and protein-tyrosine phosphatase dephosphorylates PGP to form phosphatidylglycerol (PG). Last, cardiolipin synthase catalyzes the synthesis of cardiolipin by transferring a phosphatidyl group from a second CDP-diacylglycerol to PG. It requires a divalent metal cation cofactor.

Reactions among these elements
1. Dihydroxyacetone phosphate + NADH => Glycerol 3-phosphate + NAD; enzyme: Glycerol-3-phosphate dehydrogenase [NAD(+)], cytoplasmic (GPD1)

Proteins
Glycerol-3-phosphate dehydrogenase [NAD(+)], cytoplasmic (GPD1, P21695); 1-Acyl-sn-glycerol-3-phosphate acyltransferase epsilon (AGPAT5, Q9NUQ2); Phosphatidate cytidylyltransferase 2 (CDS2, O95674); CDP-diacylglycerol--glycerol-3-phosphate 3-phosphatidyltransferase, mitochondrial (PGS1, Q32NB8); Phosphatidylglycerophosphatase and protein-tyrosine phosphatase 1 (PTPMT1, Q8WUK0); Cardiolipin synthase (CRLS1, Q9UJA2); Glycerol-3-phosphate acyltransferase

Genes in the diagram
GPAM

Metabolites
CDP-DG(18:1(9Z)/18:0); Coenzyme A; Cytidine monophosphate; Cytidine triphosphate; Dihydroxyacetone phosphate; Eicosatrienoyl-CoA; Glycerol 3-phosphate; Hydrogen Ion; LysoPA(16:1(9Z)/0:0); NAD; NADH; PG(16:0/16:0); Phosphate; Pyrophosphate; Water

References
PMID 16678169, PMID 21173190, PMID 22409430, PMID 16460752, PMID 24549054, PMID 7772607, PMID 14702039, PMID 17974005